One subsystem of iML1515_TFA (SchubertP/DeleteriousGenes), a genome-scale metabolic model of Escherichia coli str. K-12 substr. MG1655: 20 reactions and 22 genes.
The model file names no subsystems; reactions are grouped by the subsystem or pathway that their identifiers have in BiGG, VMH, KEGG or MetaCyc, so a group may be only a fragment of its pathway.

1. Citrate synthase, EC 2.3.3.1, 2.3.3.16, 2.3.3.3
   Acetyl-CoA + H2O + Oxaloacetate → Citrate + CoA + H+ + flux forward coupling for R_CS  (cytosol)
   Genes: gltA

2. Citrate lyase, EC 4.1.3.6
   Citrate → Acetate + Oxaloacetate + flux forward coupling for R_CITL  (cytosol)
   Genes: citX and citD and citE and citF

3. Malate dehydrogenase (rev), EC 1.1.1.299, 1.1.1.37
   H+ + NADH + Oxaloacetate → L-Malate + NAD+ + flux reverse coupling for R_MDH  (cytosol)
   Genes: mdh

4. Malate dehydrogenase, EC 1.1.1.299, 1.1.1.37
   L-Malate + NAD+ → H+ + NADH + Oxaloacetate + flux forward coupling for R_MDH  (cytosol)
   Genes: mdh

5. Malate dehydrogenase (menaquinone 8 as acceptor)
   L-Malate + Menaquinone 8 → Menaquinol 8 + Oxaloacetate + flux forward coupling for R_MDH3  (cytosol)
   Genes: mqo

6. Fumarate reductase
   Fumarate + Menaquinol 8 → Menaquinone 8 + Succinate + flux forward coupling for R_FRD2  (cytosol)
   Genes: frdC and frdD and frdB and frdA

7. Succinyl-CoA synthetase (ADP-forming), EC 6.2.1.5
   ATP + CoA + Succinate → ADP + Phosphate + Succinyl-CoA + flux forward coupling for R_SUCOAS  (cytosol)
   Genes: sucD and sucC

8. Succinyl-CoA synthetase (ADP-forming) (rev), EC 6.2.1.5
   ADP + Phosphate + Succinyl-CoA → ATP + CoA + Succinate + flux reverse coupling for R_SUCOAS  (cytosol)
   Genes: sucD and sucC

9. Malate dehydrogenase (ubiquinone 8 as acceptor)
   L-Malate + Ubiquinone-8 → Oxaloacetate + Ubiquinol-8 + flux forward coupling for R_MDH2  (cytosol)
   Genes: mqo

10. Malate oxidase, EC 1.1.5.4
   L-Malate + O2 → Hydrogen peroxide + Oxaloacetate + flux forward coupling for R_MOX  (cytosol)

11. Fumarase (rev), EC 4.2.1.2
   L-Malate → Fumarate + H2O + flux reverse coupling for R_FUM  (cytosol)
   Genes: fumA or fumB or fumC

12. Fumarate reductase, EC 1.3.99.1
   2-Demethylmenaquinol 8 + Fumarate → 2-Demethylmenaquinone 8 + Succinate + flux forward coupling for R_FRD3  (cytosol)
   Genes: frdC and frdD and frdB and frdA

13. Fumarase, EC 4.2.1.2
   Fumarate + H2O → L-Malate + flux forward coupling for R_FUM  (cytosol)
   Genes: fumA or fumB or fumC

14. Aconitase (half-reaction A, Citrate hydro-lyase), EC 4.2.1.3
   Citrate → Cis-Aconitate + H2O + flux forward coupling for R_ACONTa  (cytosol)
   Genes: acnB or acnA

15. Aconitase (half-reaction B, Isocitrate hydro-lyase), EC 4.2.1.3
   Cis-Aconitate + H2O → Isocitrate + flux forward coupling for R_ACONTb  (cytosol)
   Genes: acnB or acnA

16. Isocitrate dehydrogenase (NADP), EC 1.1.1.42
   Isocitrate + NADP+ → 2-Oxoglutarate + CO2 + NADPH + flux forward coupling for R_ICDHyr  (cytosol)
   Genes: icd

17. 2-Oxogluterate dehydrogenase, EC 1.2.1.52, 1.2.4.2, 1.8.1.4, 2.3.1.61
   2-Oxoglutarate + CoA + NAD+ → CO2 + NADH + Succinyl-CoA + flux forward coupling for R_AKGDH  (cytosol)
   Genes: sucB and lpd and sucA

18. Isocitrate dehydrogenase (NADP) (rev), EC 1.1.1.42
   2-Oxoglutarate + CO2 + NADPH → Isocitrate + NADP+ + flux reverse coupling for R_ICDHyr  (cytosol)
   Genes: icd

19. Aconitase (half-reaction B, Isocitrate hydro-lyase) (rev), EC 4.2.1.3
   Isocitrate → Cis-Aconitate + H2O + flux reverse coupling for R_ACONTb  (cytosol)
   Genes: acnB or acnA

20. Aconitase (half-reaction A, Citrate hydro-lyase) (rev), EC 4.2.1.3
   Cis-Aconitate + H2O → Citrate + flux reverse coupling for R_ACONTa  (cytosol)
   Genes: acnB or acnA

Genes: gltA, icd, frdC, frdD, frdB, frdA, mdh, fumA, fumB, fumC, citX, citD, citE, citF, sucB, lpd, sucA, mqo, sucD, sucC, acnB, acnA

Subsystem: Citric Acid Cycle